Carbon fixation in photosynthetic organisms in Lawsonella clevelandensis
Subsystem of 1528099.0 (lanl/friendlyNets), a genome-scale metabolic model of Lawsonella clevelandensis. It holds 3 reactions and 4 genes.
The model file names no subsystems; reactions are grouped by the subsystem or pathway that their identifiers have in BiGG, VMH, KEGG or MetaCyc, so a group may be only a fragment of its pathway.

1. Sedoheptulose 1,7-bisphosphate D-glyceraldehyde-3-phosphate-lyase (rxn01334_c0), EC 4.1.2.-, 4.1.2.13
   Sedoheptulose 1,7-bisphosphate ⇌ D-Erythrose4-phosphate + Glycerone-phosphate  (cytosol)
   Genes: VHO01030.1

2. D-Fructose 6-phosphate:D-glyceraldehyde-3-phosphate glycolaldehyde transferase (rxn00785_c0), EC 2.2.1.1
   D-fructose-6-phosphate + Glyceraldehyde3-phosphate ⇌ D-Xylulose5-phosphate + D-Erythrose4-phosphate  (cytosol)
   Genes: VHN99503.1 or VHO01464.1 or VHO01463.1

3. D-fructose-6-phosphate D-erythrose-4-phosphate-lyase (adding phosphate, acetyl-phosphate-forming) (rxn15060_c0), EC 4.1.2.22
   6-O-phosphonato-beta-D-fructofuranose + Phosphate → H2O + Acetylphosphate + D-Erythrose4-phosphate  (cytosol)